alanine synthesis in Arabidopsis thaliana
Subsystem of Arnold2014_fum2_Cntl_Loopless_Cyclic (HAHerrmann/FluxSamplingCol0Fum2), a genome-scale metabolic model of Arabidopsis thaliana. It holds 3 reactions and 4 genes.

- Glutamate + Pyruvate ⇌ alpha-Ketoglutarate, 2-Oxoglutarate + Alanine in the chloroplast. Ala transaminase (EC 2.6.1.2), encoded by GGT1 [AT1G23310] or AOAT2 [AT1G70580] or AlaAT1 [AT1G17290].
- Glutamate + Pyruvate ⇌ Alanine + alpha-Ketoglutarate, 2-Oxoglutarate in the mitochondrion. Ala transaminase (EC 2.6.1.2), encoded by ALAAT2 [AT1G72330] or AlaAT1 [AT1G17290].
- Pyruvate + Glutamate ⇌ alpha-Ketoglutarate, 2-Oxoglutarate + Alanine in the peroxisome. Ala transaminase (EC 2.6.1.2), encoded by GGT1 [AT1G23310] or AOAT2 [AT1G70580].